One subsystem of AGORA2 Escherichia coli DEC12D, a genome-scale metabolic model of Escherichia coli DEC12D, version 2.01: 16 reactions and 29 genes.

reaction | equation | compartment | EC | gene rule | PMID
ADP:alpha-D-aldose-1-phosphate adenylyltransferase | ADP + beta-L-Aldose 1-phosphate <=> ADP-aldose + phosphate | cytosol | - | WP_001090383.1 | -
Amide hydrolase | Amide + H2O <=> R total + Ammonium | cytosol | - | BC90_RS03135 or WP_001298964.1 | -
cyclic 2,3-diphosphoglycerate synthase | 2,3-bisphosphonato-D-glycerate(5-) + ATP + H+ <=> ADP + Cyclic 2,3-bisphospho-D-glycerate + phosphate | cytosol | - | BC90_RS09290 or WP_001219242.1 | -
D-Glyceraldehyde 3-phosphate phosphatase | L-arginine + Glyceraldehyde 3-phosphate <=> H+ + L-N2-(2-Carboxyethyl)arginine + phosphate | cytosol | - | WP_000357259.1 or BC90_RS06940 | -
Carboxylic Acid Dissociation | CO2 + H2O <=> H+ + Bicarbonate | cytosol | 4.2.1.1 | WP_000658656.1 or WP_000651599.1 or BC90_RS23155 or BC90_RS24305 | -
Peptidylproline Cis-Trans-Isomerase | Peptidylproline-(Omega=0) <=> Peptidylproline-(Omega=180) | cytosol | 5.2.1.8 | WP_000969363.1 or WP_000861334.1 | -
Aminoacyl-tRNA Aminoacylhydrolase | N-Substituted-Aminoacyl-tRNA + H2O => N-Substituted-Amino-Acid + tRNA | cytosol | 3.1.1.29 | BC90_RS04915 | -
S-Adenosyl-L-Methionine:2- (3-Carboxy-3-Aminopropyl)-L-Histidine Methyltransferase | Peptide-2-[3-Carboxy-3-(Methylammonio)Propyl]-L-Histidine + S-Adenosyl-L-homocysteine + H+ <=> Peptide-2-(3-Carboxy-3-Aminopropyl)-L-Histidine + S-Adenosyl-L-methionine | cytosol | 2.1.1.98 | WP_000068701.1 | -
alcohol:NAD+ oxidoreductase | 2-Hydroxymethylnaphthalene + NAD+ <=> 2-Naphthaldehyde + H+ + NADH | cytosol | - | BC90_RS16410 or WP_000737339.1 or WP_000855625.1 or BC90_RS23230 or BC90_RS00835 or BC90_RS17415 or BC90_RS03715 | -
alcohol:NAD+ oxidoreductase | 1-Hydroxymethylnaphthalene + NAD+ <=> 1-Naphthaldehyde + H+ + NADH | cytosol | - | BC90_RS16410 or WP_000855625.1 or WP_000737339.1 or BC90_RS23230 or BC90_RS00835 or BC90_RS17415 or BC90_RS03715 | -
Orthophosphoric-monoester phosphohydrolase (alkaline optimum) | H2O + Phosphate monoester <=> H+ + alcohol + phosphate | cytosol | - | WP_000114234.1 | -
NAD+:peptide-diphthamide N-(ADP-D-ribosyl)transferase | NAD+ + Peptide diphthamide <=> H+ + Nicotinamide + Peptide N-(ADP-D-ribosyl)diphthamide | cytosol | - | BC90_RS00140 or WP_000477808.1 | -
primary_alcohol:NAD+ oxidoreductase | Primary alcohol + NAD+ <=> Aldehyde + H+ + NADH | cytosol | - | BC90_RS16410 or BC90_RS17415 or BC90_RS03715 or BC90_RS00835 or BC90_RS23230 or WP_000855625.1 or WP_000737339.1 | -
[Acetyl-CoA carboxylase] phosphate phosphohydrolase | [Acetyl-CoA carboxylase] phosphate + H2O <=> [Acetyl-CoA carboxylase] + H+ + phosphate | cytosol | - | WP_000482896.1 or WP_000057871.1 | -
Peroxidase (Multiple Substrates) | Hydrogen peroxide + methanol => formaldehyde + 2 H2O | cytosol | 1.11.1.21, 1.11.1.6, 1.11.1.7 | (BC90_RS03205 or BC90_RS15300) or BC90_RS03205 | -
Secondary_alcohol:NAD+ oxidoreductase | Secondary alcohol + NAD+ <=> H+ + Ketone + NADH | cytosol | - | BC90_RS16410 or WP_000855625.1 or WP_000737339.1 or BC90_RS23230 or BC90_RS00835 or BC90_RS17415 or BC90_RS03715 | -

Genes: WP_001090383.1, BC90_RS03135, WP_001298964.1, BC90_RS09290, WP_001219242.1, WP_000357259.1, BC90_RS06940, WP_000658656.1, WP_000651599.1, BC90_RS23155, BC90_RS24305, WP_000969363.1, WP_000861334.1, BC90_RS04915, WP_000068701.1, BC90_RS16410, WP_000737339.1, WP_000855625.1, BC90_RS23230, BC90_RS00835, BC90_RS17415, BC90_RS03715, WP_000114234.1, BC90_RS00140, WP_000477808.1, WP_000482896.1, WP_000057871.1, BC90_RS03205, BC90_RS15300

Subsystem: Miscellaneous